One subsystem of Ectocarpus_Saccharina_orthofinder (natJimenez/eukaryo_methods), a genome-scale metabolic model of an organism or community that the file does not name: 5 reactions and 10 genes.

reaction | equation | compartment | EC | gene rule | PMID
4-Coumarate:CoA ligase (AMP-forming) | 4-coumarate + CoA + ATP => AMP + diphosphate + 4-coumaroyl-CoA | cytosol | - | (CBJ27533.1) or (CBJ28329.1) | -
naringenin-chalcone synthase | 4-coumaroyl-CoA + 3 H+ + 3 malonyl-CoA => naringenin chalcone + 3 CO2 + 4 CoA | cytosol | - | (CBN76919.1) or (CBJ48712.1) | -
Naringenin chalcone isomerase | naringenin chalcone => (2S)-naringenin | cytosol | - | (CBJ33403.1) or (CBJ30273.1) | -
flavanone,2-oxoglutarate:oxygen oxidoreductase (3-hydroxylating) | (2S)-naringenin + oxygen + 2-oxoglutarate => succinate + CO2 + (+)-dihydrokaempferol | cytosol | - | (CBN78512.1) or (CBJ26611.1 and CBJ26610.1) | -
malonyl-CoA:4-coumaroyl-CoA malonyltransferase (cyclizing, reducing) | 4 H+ + 4-coumaroyl-CoA + 3 malonyl-CoA + NADPH => NADP+ + H2O + isoliquiritigenin + 4 CoA + 3 CO2 | cytosol | - | CBJ30916.1 | -

Genes: CBJ27533.1, CBJ28329.1, CBJ33403.1, CBJ30273.1, CBN78512.1, CBJ26611.1, CBJ26610.1, CBN76919.1, CBJ48712.1, CBJ30916.1

Subsystem: flavonoid biosynthesis